AGORA 1.03 Bifidobacterium longum longum JCM 1217: Glycolysis/gluconeogenesis
Organism: Bifidobacterium longum longum JCM 1217
20 reactions and 21 genes.

1. alcohol dehydrogenase (ethanol), EC 1.1.1.1, 1.1.1.71
   ethanol + NAD+ ⇌ acetaldehyde + H+ + NADH  (cytosol)
   Genes: 565042.11.peg.846 or 565042.11.peg.1749

2. Aldehyde Dehydrogenase (Acetaldehyde, NAD), EC 1.2.1.3, 1.2.1.5
   acetaldehyde + H2O + NAD+ → acetate + 2 H+ + NADH  (cytosol)
   Genes: 565042.11.peg.509

3. Enolase, EC 4.2.1.11
   D-Glycerate 2-phosphate ⇌ H2O + Phosphoenolpyruvate  (cytosol)
   Genes: 565042.11.peg.626

4. Pyruvate Kinase, EC 2.7.1.40
   ADP + H+ + Phosphoenolpyruvate → ATP + pyruvate  (cytosol)
   Genes: 565042.11.peg.660

5. L-Lactate Dehydrogenase, EC 1.1.1.27
   (S)-lactate + NAD+ ⇌ H+ + NADH + pyruvate  (cytosol)
   Genes: 565042.11.peg.1148 or 565042.11.peg.1341

6. glucose-1-phosphate adenylyltransferase, EC 2.7.7.27
   ATP + D-Glucose 1-phosphate + H+ → ADP alpha-D-glucoside(2-) + Diphosphate  (cytosol)
   Genes: 565042.11.peg.788

7. Polyphosphate glucokinase (EC 2.7.1.63)
   D-glucose + triphosphate(5-) → D-Glucose 6-phosphate + H+ + Diphosphate  (cytosol)
   Genes: 565042.11.peg.1461

8. alpha-D-Glucose 6-phosphate ketol-isomerase, EC 5.1.3.15, 5.3.1.9
   D-Glucose 6-phosphate ⇌ beta-D-glucose 6-phosphate  (cytosol)
   Genes: 565042.11.peg.347

9. beta-D-Glucose 6-phosphate ketol-isomerase, EC 5.3.1.9
   beta-D-glucose 6-phosphate ⇌ D-Fructose 6-phosphate  (cytosol)
   Genes: 565042.11.peg.347

10. Phosphofructokinase, EC 2.7.1.11
   ATP + D-Fructose 6-phosphate → ADP + D-Fructose 1,6-bisphosphate + H+  (cytosol)

11. Fructose-Bisphosphate Aldolase, EC 4.1.2.13
   D-Fructose 1,6-bisphosphate ⇌ Dihydroxyacetone phosphate + Glyceraldehyde 3-phosphate  (cytosol)
   Genes: 565042.11.peg.95

12. Triose-Phosphate Isomerase, EC 5.3.1.1
   Dihydroxyacetone phosphate ⇌ Glyceraldehyde 3-phosphate  (cytosol)
   Genes: 565042.11.peg.1150

13. Glyceraldehyde-3-Phosphate Dehydrogenase, EC 1.2.1.12, 1.2.1.59
   Glyceraldehyde 3-phosphate + NAD+ + phosphate ⇌ 3-Phospho-D-glyceroyl phosphate + H+ + NADH  (cytosol)
   Genes: 565042.11.peg.1291

14. Acylphosphatase, EC 3.6.1.7
   3-Phospho-D-glyceroyl phosphate + H2O → 3-Phospho-D-glycerate + H+ + phosphate  (cytosol)
   Genes: 565042.11.peg.1356

15. Phosphoglycerate Kinase, EC 2.7.2.3
   3-Phospho-D-glycerate + ATP ⇌ 3-Phospho-D-glyceroyl phosphate + ADP  (cytosol)
   Genes: 565042.11.peg.1151

16. Phosphoglycerate Mutase, EC 5.4.2.1, 5.4.2.11, 5.4.2.12
   D-Glycerate 2-phosphate ⇌ 3-Phospho-D-glycerate  (cytosol)
   Genes: 565042.11.peg.1671 or 565042.11.peg.672

17. Glucose-6-Phosphate Isomerase, EC 5.3.1.9
   D-Glucose 6-phosphate ⇌ D-Fructose 6-phosphate  (cytosol)
   Genes: 565042.11.peg.347

18. Phosphoglucomutase, EC 5.4.2.2, 5.4.2.5, 5.4.2.8
   D-Glucose 1-phosphate ⇌ D-Glucose 6-phosphate  (cytosol)
   Genes: 565042.11.peg.1696 or 565042.11.peg.645

19. Hexokinase (D-Glucose:ATP), EC 2.7.1.1, 2.7.1.2
   ATP + D-glucose → ADP + D-Glucose 6-phosphate + H+  (cytosol)

20. pyruvate dehydrogenase (dihydrolipoamide dehydrogenase)
   dihydrolipoamide + NAD+ → H+ + lipoamide + NADH  (cytosol)
   Genes: 565042.11.peg.574 or 565042.11.peg.1701